Lactobacillus paracasei subsp. paracasei Lpp219 (Tjmoutinho/Lactobacillus): Alanine, aspartate and glutamate metabolism
Organism: Lacticaseibacillus paracasei subsp. paracasei Lpp219
13 reactions and 14 genes.
The model file names no subsystems; reactions are grouped by the subsystem or pathway that their identifiers have in BiGG, VMH, KEGG or MetaCyc, so a group may be only a fragment of its pathway.

- H2O + NADP + 4-Oxobutanoate -> NADPH + Succinate + 2 H+ in the cytosol. Succinate-semialdehyde:NADP+ oxidoreductase (EC 1.2.1.16, 1.2.1.79), encoded by 1256196_._3_._peg_._981.
- H2O + N-Acetyl-L-aspartate <-> Acetate + L-Aspartate in the cytosol. N-Acetyl-L-aspartate amidohydrolase (EC 3.5.1.15), encoded by 1256196_._3_._peg_._204.
- 2-Oxoglutarate + L-Aspartate <-> L-Glutamate + Oxaloacetate in the cytosol. L-Aspartate:2-oxoglutarate aminotransferase (EC 2.6.1.1), encoded by 1256196_._3_._peg_._1390 or 1256196_._3_._peg_._2049.
- ATP + NH3 + L-Glutamate -> ADP + Phosphate + L-Glutamine + H+ in the cytosol. L-Glutamate:ammonia ligase (ADP-forming) (EC 6.3.1.2), encoded by 1256196_._3_._peg_._2494.
- NADP + 2 L-Glutamate <-> NADPH + 2-Oxoglutarate + L-Glutamine + H+ in the cytosol. L-Glutamate:NADP+ oxidoreductase (transaminating) (EC 1.4.1.13), encoded by 1256196_._3_._peg_._2039 and 1256196_._3_._peg_._564.
- H2O + NADP + L-Glutamate <-> NADPH + NH3 + 2-Oxoglutarate + H+ in the cytosol. L-Glutamate:NADP+ oxidoreductase (deaminating) (EC 1.4.1.3, 1.4.1.4), encoded by 1256196_._3_._peg_._1134.
- ATP + L-Aspartate + Citrulline <-> PPi + AMP + 2 H+ + L-Argininosuccinate in the cytosol. L-Citrulline:L-aspartate ligase (AMP-forming) (EC 6.3.4.5), encoded by 1256196_._3_._peg_._114.
- L-Argininosuccinate <-> L-Arginine + Fumarate in the cytosol. 2-(Nomega-L-arginino)succinate arginine-lyase (fumarate-forming) (EC 4.3.2.1), encoded by 1256196_._3_._peg_._115.
- L-Aspartate <-> NH3 + Fumarate in the cytosol. L-Aspartate ammonia-lyase (EC 3.5.1.38, 4.3.1.1), encoded by 1256196_._3_._peg_._163.
- H2O + NAD + 4-Oxobutanoate -> NADH + Succinate + 2 H+ in the cytosol. Succinate-semialdehyde:NAD+ oxidoreductase (EC 1.2.1.16, 1.2.1.24), encoded by 1256196_._3_._peg_._981.
- H2O + 2 ATP + CO2 + NH3 <-> 2 ADP + Phosphate + 3 H+ + Carbamoylphosphate in the cytosol. Carbon-dioxide:ammonia ligase (ADP-forming,carbamate-phosphorylating) (EC 6.3.4.16, 6.3.4.16-), encoded by 1256196_._3_._peg_._548.
- H2O + NAD + L-Alanine <-> NADH + NH3 + Pyruvate + H+ in the cytosol. L-Alanine:NAD+ oxidoreductase (deaminating) (EC 1.4.1.1), encoded by 1256196_._3_._peg_._2777.
- H2O + L-Asparagine -> NH3 + L-Aspartate in the cytosol. L-Asparagine amidohydrolase (EC 3.5.1.1, 3.5.1.38), encoded by 1256196_._3_._peg_._903.